One subsystem of Lactobacillus florum DSM 22689 = JCM 16035 (Tjmoutinho/Lactobacillus), a genome-scale metabolic model of Fructilactobacillus florum DSM 22689 = JCM 16035: 4 reactions and 2 genes.
The model file names no subsystems; reactions are grouped by the subsystem or pathway that their identifiers have in BiGG, VMH, KEGG or MetaCyc, so a group may be only a fragment of its pathway.

reaction | equation | compartment | EC | gene rule | PMID
rxn04779 | H2O + H+ + Cyromazine ⇌ NH3 + N-Cyclopropylammeline | cytosol | 3.5.4.- | 1423745_._3_._peg_._1369 | -
rxn04780 | H2O + H+ + N-Cyclopropylammeline ⇌ NH3 + N-Cyclopropylammelide | cytosol | 3.5.4.- | 1423745_._3_._peg_._1369 | -
rxn04781 | H2O + H+ + N-Cyclopropylammelide ⇌ Cyanuric acid + Cyclopropylamine | cytosol | 3.5.4.- | 1423745_._3_._peg_._1369 | -
biuret amidohydrolase | H2O + Biuret ⇌ NH3 + Allophanate | cytosol | 3.5.1.84 | 1423745_._3_._peg_._1355 | -

Genes: 1423745_._3_._peg_._1369, 1423745_._3_._peg_._1355

Subsystem: Atrazine degradation